Gut microbiome atlas model msp_0458, a genome-scale metabolic model of Catenibacterium mitsuokai (metagenomic species pangenome msp_0458): subsystems with one or two reactions
The model file names no subsystems; reactions are grouped by the subsystem or pathway that their identifiers have in BiGG, VMH, KEGG or MetaCyc, so a group may be only a fragment of its pathway.

1. Pyrophosphate phosphohydrolase, EC 3.6.1.1
   H2O + PPi => 2 Phosphate + 2 H+  (cytosol)
Subsystem: (aminomethyl)phosphonate degradation

1. pyruvate:NAD+ 2-oxidoreductase (CoA-acetylating), EC 1.2.4.1, 1.8.1.4, 2.3.1.12, 1.2.1.51
   NAD + CoA + Pyruvate => NADH + CO2 + Acetyl-CoA  (cytosol)
Subsystem: pyruvate fermentation to acetate and lactate I

1. D-Glucose-1-phosphate phosphohydrolase, EC 3.1.3.10
   H2O + Glucose-1-phosphate => Phosphate + D-Glucose + H+  (cytosol)
Subsystem: glucose and glucose-1-phosphate degradation

1. L-Alanine racemase, EC 5.1.1.1
   L-Alanine <=> D-Alanine  (cytosol)
2. D-AlanineD-Alanine ligase (ADP-forming), EC 6.3.2.4
   ATP + 2 D-Alanine => ADP + Phosphate + H+ + Ala-Ala  (cytosol)
Subsystem: D-Alanine metabolism

1. O-Acetyl-L-homoserine acetate-lyase (adding methanethiol), EC 2.5.1.49, 4.2.99.10
   MTTL + O-Acetyl-L-homoserine => Acetate + L-Methionine + H+  (cytosol)
Subsystem: S-methyl-5-thio-alpha-D-ribose 1-phosphate degradation II

1. Phosphoenolpyruvate 2,3-phosphonomutase, EC 5.4.2.9
   Phosphoenolpyruvate => H+ + 3-Phosphonopyruvate  (cytosol)
2. acetyl-CoA:demethylphosphinothricin N-acetyltransferase, EC 2.3.1.-, 2.3.1.183
   Acetyl-CoA + Demethylphosphinothricin <=> CoA + N-Adpt  (cytosol)
Subsystem: Phosphonate and phosphinate metabolism

1. Biotin:CoA ligase (AMP-forming), EC 6.2.1.11, 6.3.4.9, 6.3.4.10, 6.3.4.11, 6.3.4.15
   PPi + Biotinyl-5-AMP => ATP + H+ + BIOT  (cytosol)
2. Biotinyl-5'-AMP:apo-[carboxylase] ligase (AMP-forming), EC 6.3.4.9, 6.3.4.10, 6.3.4.11, 6.3.4.15
   Biotinyl-5-AMP + Apo-[carboxylase] => AMP + Holo-[carboxylase]  (cytosol)
Subsystem: Biotin metabolism

1. Palmitoyl-CoA hydrolase, EC 3.1.2.2, 3.1.2.22
   H2O + Palmitoyl-CoA => CoA + H+ + Palmitate  (cytosol)
2. (3R)-3-Hydroxyacyl-CoA:NADP+ oxidoreductase, EC 1.1.1.36
   NADPH + H+ + 3-Oxoacyl-CoA => NADP + (R)-3-Hydroxyacyl-CoA  (cytosol)
Subsystem: Fatty acid elongation

1. UDP galactose:undecaprenyl-phosphate galactose phosphotransferase, EC 2.7.8.6
   UDP-galactose + Undecaprenylphosphate <=> UMP + alpha-D-Galactosyl-diphosphoundecaprenol  (cytosol)
Subsystem: succinoglycan biosynthesis

1. D-Gluconate:NAD+ 5-oxidoreductase, EC 1.1.1.69
   NADH + H+ + 5-Dehydrogluconate => NAD + GLCN  (cytosol)
2. D-Gluconate:NADP+ 5-oxidoreductase, EC 1.1.1.69
   NADPH + H+ + 5-Dehydrogluconate => NADP + GLCN  (cytosol)
Subsystem: L-idonate degradation

1. ATP:Sedoheptulose 7-phosphate 1-phosphotransferase, EC 2.7.1.11
   ATP + Sedoheptulose7-phosphate => ADP + Sedoheptulose 1,7-bisphosphate  (cytosol)
Subsystem: sedoheptulose bisphosphate bypass

1. L-Aspartate-4-semialdehyde hydro-lyase (adding pyruvate and, EC 4.2.1.52
   Pyruvate + L-Aspartate4-semialdehyde => 2 H2O + H+ + Dihydrodipicolinate  (cytosol)
Subsystem: L-lysine biosynthesis I

1. amygdalin beta-glucosidase, EC 3.2.1.117
   H2O + (R)-Amygdalin => D-Glucose + (R)-Prunasin  (cytosol)
2. (R)-Prunasin beta-D-glucohydrolase, EC 3.2.1.118
   H2O + (R)-Prunasin => D-Glucose + Mandelonitrile  (cytosol)
Subsystem: Cyanoamino acid metabolism

1. 4-Hydroxyphenylacetate:CoA ligase (AMP-forming), EC 6.2.1.30, 6.2.1.-
   ATP + CoA + H+ + 4-Hydroxyphenylacetate => PPi + AMP + 4-Hydroxyphenylacetyl-CoA  (cytosol)
2. 3,4-Dihydroxyphenylethyleneglycol:NAD+ oxidoreductase, EC 1.1.1.1
   NADH + H+ + 3,4-Dihydroxymandelaldehyde => NAD + 3,4-Dihydroxyphenylethyleneglycol  (cytosol)
Subsystem: Tyrosine metabolism

1. D-Glucuronolactone:NAD+ oxidoreductase, EC 1.2.1.3
   2 H2O + NAD + Glucurone => NADH + 3 H+ + D-Glucarate  (cytosol)
2. rxn07489, EC 3.1.3.-
   H2O + L-Galactose 1-phosphate => Phosphate + H+ + L-Galactose  (cytosol)
Subsystem: Ascorbate and aldarate metabolism

1. 4-Nitrophenyl phosphate phosphohydrolase, EC 3.1.3.1, 3.1.3.2, 3.1.3.41
   H2O + 4-Nitrophenyl phosphate => Phosphate + H+ + PNP  (cytosol)
2. NADPH:p-benzoquinone oxidoreductase, EC 1.6.5.6, 1.6.5.2
   NADPH + H+ + Chinone => NADP + Quinol  (cytosol)
Subsystem: Aminobenzoate degradation

1. Cephalosporin-C acetylhdrolase, EC 3.1.1.41
   H2O + Cephalosporin C => Acetate + H+ + Deacetylcephalosporin C  (cytosol)
2. Penicillin hydrolase, EC 3.5.2.6
   H2O + Penam => H+ + Penicilloic acid  (cytosol)
Subsystem: Penicillin and cephalosporin biosynthesis

1. (R)-Propane-1,2-diol:NAD+ oxidoreductase, EC 1.1.1.77
   NADH + H+ + D-Lactaldehyde => NAD + (R)-1,2-Propanediol  (cytosol)
Subsystem: methylglyoxal degradation VI

1. N4-(beta-N-Acetyl-D-glucosaminyl)-L-asparagine amidohydrolase, EC 3.5.1.26
   H2O + N4-(Acetyl-beta-D-glucosaminyl)asparagine <=> L-Aspartate + H+ + N-Acetyl-beta-D-glucosaminylamine  (cytosol)
Subsystem: L-asparagine degradation III (mammalian)

1. O3-Acetyl-L-serine acetate-lyase (adding hydrogen sulfide), EC 2.5.1.47
   O-Acetyl-L-serine + Selenide <=> Acetate + H+ + Selenocysteine  (cytosol)
Subsystem: superpathway of seleno-compound metabolism

1. D-threo-2,4-diaminopentanoate:NADP+ oxidoreductase(phosphorylating), EC 1.2.1.12, 1.4.1.12
   H2O + NADP + 2,4-Diaminopentanoate <=> NADPH + NH3 + H+ + 2-Amino-4-oxopentanoate  (cytosol)
Subsystem: D-Arginine and D-ornithine metabolism

1. 3-Ketolactose galactohydrolase, EC 3.2.1.23
   H2O + 3-Ketolactose => beta-D-Glucose + 3-Keto-beta-D-galactose  (cytosol)
Subsystem: lactose degradation II

1. beta-D-Glucosyl-2-coumarinate glucohydrolase, EC 3.2.1.21
   H2O + beta-D-Glucosyl-2-coumarinate => D-Glucose + 2-Coumarinate  (cytosol)
2. S-adenosyl-L-methionine:caffeoyl-CoA 3-O-methyltransferase, EC 2.1.1.104
   S-Adenosyl-L-methionine + 5-Hydroxyferuloyl-CoA <=> S-Adenosyl-homocysteine + H+ + Sinapoyl-CoA  (cytosol)
Subsystem: Phenylpropanoid biosynthesis

1. Chloroacetic acid halidohydrolase, EC 3.8.1.2, 3.8.1.3
   H2O + Chloroacetic acid <=> H+ + Cl- + Glycolate  (cytosol)
Subsystem: Chlorocyclohexane and chlorobenzene degradation

1. UDP-N-acetyl-D-mannosamine:N-acetyl-beta-D-, EC 2.4.1.187
   UDP-N-acetyl-D-mannosamine + Undecaprenyl diphospho N-acetyl-glucosamine <=> UDP + N-Acetyl-beta-D-mannosaminyl-1,4-N-acetyl-D- glucosaminyldiphosphoundecaprenol  (cytosol)
Subsystem: poly(ribitol phosphate) wall teichoic acid biosynthesis I (B. subtilis)

1. (S)-3-Hydroxybutanoyl-CoA:NADP+ oxidoreductase, EC 1.1.1.157
   NADPH + H+ + Acetoacetyl-CoA => NADP + 3-Hydroxybutanoyl-CoA  (cytosol)
Subsystem: acetyl-CoA fermentation to butanoate II

1. FMNH2:NAD+ oxidoreductase, EC 1.5.1.29
   NADH + FMN + H+ => NAD + FMNH2  (cytosol)
2. FMNH2:NADP+ oxidoreductase, EC 1.5.1.29
   NADPH + FMN + H+ => NADP + FMNH2  (cytosol)
Subsystem: Butirosin and neomycin biosynthesis

1. Aldehyde:NAD+ oxidoreductase, EC 1.2.1.3
   H2O + NAD + Perillaldehyde => NADH + 2 H+ + Perillic acid  (cytosol)
Subsystem: Limonene and pinene degradation

1. sedoheptulose-7-phosphate:D-glyceraldehyde-3-phosphate, EC 2.2.1.1
   ribose-5-phosphate + Aminofructose 6-phosphate => Sedoheptulose7-phosphate + Iminoerythrose 4-phosphate  (cytosol)
2. rxn04447
   NADH + H+ + UDP-3-ketoglucose => NAD + UDP-glucose  (cytosol)
Subsystem: Biosynthesis of ansamycins

1. aryl-ester hydrolase, EC 3.1.1.2
   Acetate + Quinol => H2O + 4-Hydroxyphenylacetate  (cytosol)
Subsystem: Bisphenol degradation

1. alcohol:NAD+ oxidoreductase, EC 1.1.1.1
   NADH + H+ + 1-Naphthaldehyde => NAD + 1-Naphthalenemethanol  (cytosol)
2. alcohol:NAD+ oxidoreductase, EC 1.1.1.1
   NADH + H+ + 2-Naphthaldehyde => NAD + (2-Naphthyl)methanol  (cytosol)
Subsystem: Naphthalene degradation

1. 2-alpha-D-glucosyl-D-glucose:phosphate beta-D-glucosyltransferase, EC 2.4.1.230
   Phosphate + H+ + 2-alpha-D-Glucosyl-D-glucose <=> D-Glucose + beta-D-Glucose 1-phosphate  (cytosol)
Subsystem: kojibiose degradation

1. formyl-CoA:oxalate CoA-transferase, EC 2.8.3.16
   Oxalate + Formyl-CoA <=> Formate + Oxalyl-CoA  (cytosol)
Subsystem: oxalate degradation II

1. GDPmannose:dolichyl-phosphate O-beta-D-mannosyltransferase, EC 2.4.1.83
   GDP-mannose + Dolichyl phosphate <=> GDP + Dolichyl phosphate D-mannose  (cytosol)
Subsystem: N-Glycan biosynthesis

1. S-(5-deoxy-D-ribos-5-yl)-L-homocysteine homocysteine-lyase, EC 4.4.1.21
   S-Ribosylhomocysteine => Homocysteine + 4-5-dihydroxy-2-3-pentanedione  (cytosol)
Subsystem: S-adenosyl-L-methionine cycle I

1. Acetyl-CoA:1-alkyl-sn-glycero-3-phosphate 2-O-acetyltransferase, EC 2.3.1.51
   Acyl-CoA + 1-Alkyl-sn-glycero-3-phosphate => CoA + 2-Acyl-1-alkyl-sn-glycero-3-phosphate  (cytosol)
2. Plasmenylethanolamine ethanolamine phosphohydrolase, EC 3.1.4.3
   H2O + H+ + Plasmenylethanolamine => Phosphoethanolamine + 1-Alkenyl-2-acylglycerol  (cytosol)
Subsystem: Ether lipid metabolism

1. N-Acetyl-D-galactosaminyl-(N-acetylneuraminyl)-D-galactosyl-D-, EC 3.2.1.52
   H2O + GM2 => N-Acetyl-D-chondrosamine + GM3  (cytosol)
Subsystem: Glycosphingolipid biosynthesis - ganglio series

1. rxn07456, EC 6.3.5.5
   2 ATP + NH3 + H2CO3 => 2 ADP + Phosphate + H+ + Carbamoylphosphate  (cytosol)
Subsystem: UREA CYCLE

1. D-Ala-D-Ala dipeptidase, EC 3.4.13.22, 3.4.17.14
   H2O + Ala-Ala <=> 2 D-Alanine  (cytosol)
Subsystem: vancomycin resistance I

1. rxn07477, EC 3.5.1.-
   H2O + Undecaprenyl phosphate alpha-L-Ara4FN <=> Formate + Undecaprenyl phosphate alpha-L-Ara4N  (cytosol)
Subsystem: polymyxin resistance

1. UDP-N-acetylglucosamine:undecaprenylphosphate N-acetylglucosamine -1-phosphate transferase, EC 2.7.8.33
   UDP-N-acetylglucosamine + Undecaprenylphosphate <=> UMP + Undecaprenyl diphospho N-acetyl-glucosamine  (cytosol)
Subsystem: enterobacterial common antigen biosynthesis

1. 2-Oxogluterate dehydrogenase, EC 1.2.4.2, 1.8.1.4, 2.3.1.61
   NAD + CoA + 2-Oxoglutarate => NADH + CO2 + Succinyl-CoA  (cytosol)
Subsystem: superpathway of cytosolic glycolysis (plants), pyruvate dehydrogenase and TCA cycle

1. enoyl-[acyl-carrier-protein] reductase (NADH) (n-C16:0), EC 1.3.1.9
   NADH + H+ + (2E)-Hexadecenoyl-[acp] => NAD + Palmitoyl-ACP  (cytosol)
Subsystem: superpathway of fatty acid biosynthesis II (plant)

1. enoyl-[acyl-carrier-protein] reductase (NADPH) (n-C16:0), EC 1.3.1.10
   NADPH + H+ + (2E)-Hexadecenoyl-[acp] => NADP + Palmitoyl-ACP  (cytosol)
Subsystem: palmitate biosynthesis I (animals and fungi)

1. ketol-acid reductoisomerase (2-Acetolactate), EC 1.1.1.86
   NADPH + H+ + 2-Aceto-2-hydroxybutanoate => NADP + 2,3-Dihydroxy-3-methylvalerate  (cytosol)
Subsystem: superpathway of branched chain amino acid biosynthesis

1. Spermidine acetyltransferase, EC 2.3.1.57
   Acetyl-CoA + Spermidine => CoA + H+ + N1-Acetylspermidine  (cytosol)
Subsystem: spermine and spermidine degradation I

1. stearoyl-glycerol-3-phosphate O-acyltransferase, EC 2.3.1.15
   Glycerol-3-phosphate + strcoa => CoA + 1-octadecanoyl-sn-glycerol 3-phosphate  (cytosol)
Subsystem: superpathway of phospholipid biosynthesis I (bacteria)

1. beta-D-glucuronoside glucuronosohydrolase, EC 3.2.1.31
   H2O + Luteolin 7-O-[beta-D-glucuronosyl-(1->2)-beta-D-glucuronide]-4'-O-beta-D- glucuronide => Glucuronate + Luteolin 7-O-beta-D-diglucuronide  (cytosol)
Subsystem: Flavone and flavonol biosynthesis

1. 1,5-anhydro-D-mannitol:NADP+ oxidoreductase, EC 1.1.1.292
   NADPH + H+ + 1,5-Anhydro-D-fructose => NADP + 1,5-Anhydro-D-mannitol  (cytosol)
Subsystem: 1,5-anhydrofructose degradation

1. aldophosphamide:glutathione R-transferase, EC 2.5.1.18
   GSH + Aldophosphamide <=> H2O + 4-Glutathionyl cyclophosphamide  (cytosol)
Subsystem: Drug metabolism - cytochrome P450

1. retinol: NADP+ oxidoreductase, EC 1.1.1.-, 1.1.1.300
   NADPH + H+ + Retinal => NADP + Retinol  (cytosol)
Subsystem: Retinol metabolism

1. Glutathione S-transferase, EC 2.5.1.18
   GSH + R-CN <=> H+ + HCN + R-S-Glutathione  (cytosol)
Subsystem: Fluorobenzoate degradation

1. S-sulfanylglutathione:oxygen oxidoreductase, EC 1.13.11.18
   H2O + O2 + S-Sulfanylglutathione => GSH + Sulfite  (cytosol)
Subsystem: sulfide oxidation III (persulfide dioxygenase)

1. 2-dehydro-L-idonate:NADP+ 5-oxidoreductase, EC 1.1.1.274
   NADP + L-Sorbosonate <=> NADPH + H+ + 2,5-diketo-D-gluconate  (cytosol)
Subsystem: ketogluconate metabolism

1. ATP synthase (four protons for one ATP) (periplasm), EC 3.6.3.14, 7.1.2.2
   ADP [cytosol] + Phosphate [cytosol] + 4 H+ [extracellularC] => H2O [cytosol] + ATP [cytosol] + 3 H+ [cytosol]
Subsystem: ATP biosynthesis

1. 4-Methyl-2-oxopentanoate:NAD+ oxidoreductase, EC 1.2.1.25
   ADP + Phosphate + Isovaleryl-CoA => ATP + CoA + Isovaleric acid  (cytosol)
Subsystem: L-leucine degradation I